One subsystem of Borrelia_burgdorferi_B31_SEED_model (dengxiao01/model_contorl), a genome-scale metabolic model of Borreliella burgdorferi B31: 7 reactions and 2 genes.
The model file names no subsystems; reactions are grouped by the subsystem or pathway that their identifiers have in BiGG, VMH, KEGG or MetaCyc, so a group may be only a fragment of its pathway.

1. mnxr101863c3, EC 1.6.5.3
   NADH + H(+) + menaquinone-8 → menaquinol-8 + NAD(+)  (cytoplasm)
   Genes: peg.1112

2. mnxr101872c3, EC 1.6.5.2, 1.6.5.3, 1.6.5.9
   NADH + H(+) + ubiquinone-8 → ubiquinol-8 + NAD(+)  (cytoplasm)
   Genes: peg.1112

3. mnxr101876c3, EC 1.6.5.2, 1.6.5.3
   NADH + H(+) + 2-demethylmenaquinone-8 → 2-demethylmenaquinol-8 + NAD(+)  (cytoplasm)
   Genes: peg.1112

4. mnxr96434c3c2, EC 3.6.3.-, 3.6.3.8
   Ca(2+) [extracellular region] + ATP [cytoplasm] + H2O [cytoplasm] → Ca(2+) [cytoplasm] + H(+) [cytoplasm] + ADP [cytoplasm] + phosphate [cytoplasm]

5. mnxr99880c3, EC 1.1.5.3, 1.1.99.5
   ubiquinone-8 + sn-glycerol 3-phosphate → ubiquinol-8 + dihydroxyacetone phosphate  (cytoplasm)
   Genes: peg.627

6. mnxr99881c3, EC 1.1.99.5
   menaquinone-8 + sn-glycerol 3-phosphate → menaquinol-8 + dihydroxyacetone phosphate  (cytoplasm)
   Genes: peg.627

7. mnxr99882c3, EC 1.1.5.3, 1.1.99.5
   2-demethylmenaquinone-8 + sn-glycerol 3-phosphate → 2-demethylmenaquinol-8 + dihydroxyacetone phosphate  (cytoplasm)
   Genes: peg.627

Subsystem: Oxidative Phosphorylation